One subsystem of GCF_022693575.1 (pascalaldo/bigg_models_data), a genome-scale metabolic model of an organism or community that the file does not name: 81 reactions and 117 genes.
The model file names no subsystems; reactions are grouped by the subsystem or pathway that their identifiers have in BiGG, VMH, KEGG or MetaCyc, so a group may be only a fragment of its pathway.

1. 1,3-propanediol dehydrogenase
   3-Hydroxypropanal + H+ + Nicotinamide adenine dinucleotide phosphate - reduced ⇌ 1,3-Propanediol + Nicotinamide adenine dinucleotide phosphate  (cytosol)
   Genes: CLOINNGCF_022693575_08030

2. Arbutin 6-phosphate glucohydrolase, EC 3.2.1.86
   Arbutin 6-phosphate + H2O → D-Glucose 6-phosphate + Hydroquinone  (cytosol)
   Genes: CLOINNGCF_022693575_05240 or CLOINNGCF_022693575_08600 or CLOINNGCF_022693575_10025 or CLOINNGCF_022693575_13645 or CLOINNGCF_022693575_19090 or (CLOINNGCF_022693575_05240 and CLOINNGCF_022693575_10025)

3. Phosphoglucomutase, EC 5.4.2.2, 5.4.2.5, 5.4.2.8
   D-Glucose 1-phosphate ⇌ D-Glucose 6-phosphate  (cytosol)
   Genes: CLOINNGCF_022693575_09990 or CLOINNGCF_022693575_12585 or CLOINNGCF_022693575_15510 or CLOINNGCF_022693575_16415

4. Acetyl-CoA:acetoacetyl-CoA transferase, EC 2.8.3.8, 2.8.3.9
   Acetoacetate + Acetyl-CoA → Acetoacetyl-CoA + Acetate  (cytosol)
   Genes: CLOINNGCF_022693575_11180

5. Adenosine hydrolase, EC 3.2.2.1, 3.2.2.7, 3.2.2.8
   Adenosine + H2O → Adenine + D-Ribose  (cytosol)
   Genes: CLOINNGCF_022693575_14065

6. Ribokinase, EC 2.7.1.15
   ATP + D-Ribose → ADP + H+ + Alpha-D-Ribose 5-phosphate  (cytosol)
   Genes: CLOINNGCF_022693575_07840 or CLOINNGCF_022693575_14060 or CLOINNGCF_022693575_16605

7. Phosphopentomutase, EC 5.4.2.2, 5.4.2.7
   Alpha-D-Ribose 1-phosphate ⇌ Alpha-D-Ribose 5-phosphate  (cytosol)
   Genes: CLOINNGCF_022693575_04080

8. Ribose 5-phosphate phosphatase
   H2O + Alpha-D-Ribose 5-phosphate → Phosphate + D-Ribose  (cytosol)
   Genes: CLOINNGCF_022693575_04365 or CLOINNGCF_022693575_06340 or CLOINNGCF_022693575_16310 or CLOINNGCF_022693575_16415 or CLOINNGCF_022693575_17310

9. Alcohol dehydrogenase (butanol), EC 1.1.1.-
   Butanol + Nicotinamide adenine dinucleotide ⇌ Butanal + H+ + Nicotinamide adenine dinucleotide - reduced  (cytosol)

10. Allantoate amidohydrolase, EC 3.5.3.9
   Allantoate + 2 H2O + 2 H+ → CO2 + 2 Ammonium + (-)-Ureidoglycolate  (cytosol)
   Genes: CLOINNGCF_022693575_13825

11. N-acetylmannosamine 6-phosphate epimerase, EC 5.1.3.9
   N-Acetyl-D-mannosamine 6-phosphate ⇌ N-Acetyl-D-glucosamine 6-phosphate  (cytosol)
   Genes: CLOINNGCF_022693575_09290 or CLOINNGCF_022693575_12745

12. N-acetylglucosamine-6-phosphate deacetylase, EC 3.5.1.25
   N-Acetyl-D-glucosamine 6-phosphate + H2O → Acetate + D-Glucosamine 6-phosphate  (cytosol)
   Genes: CLOINNGCF_022693575_01875 or CLOINNGCF_022693575_06375 or CLOINNGCF_022693575_15220

13. Glucosamine-6-phosphate deaminase, EC 3.5.99.6
   D-Glucosamine 6-phosphate + H2O → D-Fructose 6-phosphate + Ammonium  (cytosol)
   Genes: CLOINNGCF_022693575_06355 or CLOINNGCF_022693575_09035 or CLOINNGCF_022693575_14015

14. D-fructose 6-phosphate phosphatase
   D-Fructose 6-phosphate + H2O → D-Fructose + Phosphate  (cytosol)
   Genes: CLOINNGCF_022693575_04365 or CLOINNGCF_022693575_06340 or CLOINNGCF_022693575_09075 or CLOINNGCF_022693575_16310 or CLOINNGCF_022693575_16415 or CLOINNGCF_022693575_17310

15. Hexokinase (D-fructose:ATP), EC 2.7.1.1, 2.7.1.4
   ATP + D-Fructose → ADP + D-Fructose 6-phosphate + H+  (cytosol)
   Genes: CLOINNGCF_022693575_15750

16. Mannitol-1-phosphate 5-dehydrogenase, EC 1.1.1.17
   D-Mannitol 1-phosphate + Nicotinamide adenine dinucleotide ⇌ D-Fructose 6-phosphate + H+ + Nicotinamide adenine dinucleotide - reduced  (cytosol)
   Genes: CLOINNGCF_022693575_07320 or CLOINNGCF_022693575_07445 or CLOINNGCF_022693575_07450 or CLOINNGCF_022693575_10750

17. Mannose-6-phosphate isomerase, EC 5.3.1.8
   D-Mannose 6-phosphate ⇌ D-Fructose 6-phosphate  (cytosol)
   Genes: CLOINNGCF_022693575_10350 or CLOINNGCF_022693575_18865 or CLOINNGCF_022693575_19010

18. Sorbitol-6-phosphate dehydrogenase, EC 1.1.1.140
   Nicotinamide adenine dinucleotide + D-Sorbitol 6-phosphate ⇌ D-Fructose 6-phosphate + H+ + Nicotinamide adenine dinucleotide - reduced  (cytosol)
   Genes: CLOINNGCF_022693575_10145

19. L-arabinose isomerase, EC 5.3.1.4, 5.3.1.5
   L-Arabinose ⇌ L-Ribulose  (cytosol)
   Genes: CLOINNGCF_022693575_10930

20. L-ribulokinase (L-ribulose), EC 2.7.1.16
   ATP + L-Ribulose → ADP + H+ + L-Ribulose 5-phosphate  (cytosol)
   Genes: CLOINNGCF_022693575_10920

21. L-ribulose-phosphate 4-epimerase, EC 5.1.3.4
   L-Ribulose 5-phosphate ⇌ D-Xylulose 5-phosphate  (cytosol)
   Genes: CLOINNGCF_022693575_03240 or CLOINNGCF_022693575_07605 or CLOINNGCF_022693575_10060 or CLOINNGCF_022693575_10935

22. L-ascorbate 6-phosphate lactonase, EC 3.1.1.-
   L-ascorbate-6-phosphate + H2O → 3-keto-L-gulonate-6-phosphate + H+  (cytosol)
   Genes: CLOINNGCF_022693575_07630

23. 3-keto-L-gulonate 6-phosphate decarboxylase, EC 4.1.1.85
   3-keto-L-gulonate-6-phosphate + H+ → CO2 + L-Xylulose 5-phosphate  (cytosol)

24. L-xylulose 5-phosphate 3-epimerase, EC 5.-.-.-, 5.1.3.22
   L-Xylulose 5-phosphate → L-Ribulose 5-phosphate  (cytosol)
   Genes: CLOINNGCF_022693575_07600

25. 6-phospho-beta-glucosidase
   6-Phospho-beta-D-glucosyl-(1,4)-D-glucose + H2O → D-Glucose 6-phosphate + D-Glucose  (cytosol)
   Genes: CLOINNGCF_022693575_05240 or CLOINNGCF_022693575_08600 or CLOINNGCF_022693575_10025 or CLOINNGCF_022693575_19090

26. 3,5-cyclic-nucleotide phosphodiesterase
   Cyclic diguanosine monophosphate + H2O → 5-Phosphoguanylyl(3->5)guanosine + H+  (cytosol)
   Genes: CLOINNGCF_022693575_03205 or CLOINNGCF_022693575_04280 or CLOINNGCF_022693575_04285 or CLOINNGCF_022693575_04910 or CLOINNGCF_022693575_05500 or CLOINNGCF_022693575_06450 or CLOINNGCF_022693575_11070 or CLOINNGCF_022693575_12515 or CLOINNGCF_022693575_13330 or CLOINNGCF_022693575_17095

27. Cytidine hydrolase, EC 3.2.2.3, 3.2.2.8
   Cytidine + H2O → Cytosine + D-Ribose  (cytosol)
   Genes: CLOINNGCF_022693575_14065

28. Diacetylchitobiose-6-phosphate hydrolase
   Diacetylchitobiose-6-phosphate + H2O → N-Acetyl-D-glucosamine 6-phosphate + N-Acetyl-D-glucosamine  (cytosol)
   Genes: CLOINNGCF_022693575_08810

29. Deoxyribokinase, EC 2.7.1.15
   ATP + Deoxyribose → 2-Deoxy-D-ribose 5-phosphate + ADP + H+  (cytosol)
   Genes: CLOINNGCF_022693575_07840

30. Deoxyribose-phosphate aldolase, EC 4.1.2.4
   2-Deoxy-D-ribose 5-phosphate → Acetaldehyde + Glyceraldehyde 3-phosphate  (cytosol)
   Genes: CLOINNGCF_022693575_14385 or CLOINNGCF_022693575_18905

31. Aldehyde dehydrogenase (acetaldehyde, NAD), EC 1.2.1.3, 1.2.1.5
   Acetaldehyde + H2O + Nicotinamide adenine dinucleotide → Acetate + 2 H+ + Nicotinamide adenine dinucleotide - reduced  (cytosol)
   Genes: CLOINNGCF_022693575_05625

32. Aldehyde dehydrogenase (acetaldehyde, NADP), EC 1.2.1.-, 1.2.1.4, 1.2.1.5
   Acetaldehyde + H2O + Nicotinamide adenine dinucleotide phosphate → Acetate + 2 H+ + Nicotinamide adenine dinucleotide phosphate - reduced  (cytosol)
   Genes: CLOINNGCF_022693575_08030

33. Glyceraldehyde-3-phosphate phosphatase
   Glyceraldehyde 3-phosphate + H2O → D-Glyceraldehyde + Phosphate  (cytosol)
   Genes: CLOINNGCF_022693575_16415

34. Alcohol dehydrogenase (glycerol), EC 1.1.1.21, 1.1.1.72
   D-Glyceraldehyde + H+ + Nicotinamide adenine dinucleotide - reduced ⇌ Glycerol + Nicotinamide adenine dinucleotide  (cytosol)
   Genes: CLOINNGCF_022693575_16150

35. Glycerol dehydrogenase, EC 1.1.1.6
   Glycerol + Nicotinamide adenine dinucleotide → Dihydroxyacetone + H+ + Nicotinamide adenine dinucleotide - reduced  (cytosol)
   Genes: CLOINNGCF_022693575_13170

36. Dihydroxyacetone phosphotransferase, EC 2.7.1.121
   Dihydroxyacetone + Phosphoenolpyruvate → Dihydroxyacetone phosphate + Pyruvate  (cytosol)
   Genes: CLOINNGCF_022693575_01975 or (CLOINNGCF_022693575_00105 and CLOINNGCF_022693575_16135) or (CLOINNGCF_022693575_01970 and CLOINNGCF_022693575_16135) or (CLOINNGCF_022693575_11875 and CLOINNGCF_022693575_14235 and CLOINNGCF_022693575_16140)

37. Alkaline phosphatase, EC 3.1.3.1, 3.1.3.2
   Dihydroxyacetone phosphate + H2O → Dihydroxyacetone + Phosphate  (cytosol)
   Genes: CLOINNGCF_022693575_16415

38. L-fuculose 1-phosphate aldolase, EC 4.1.2.17
   L-Fuculose 1-phosphate ⇌ Dihydroxyacetone phosphate + L-Lactaldehyde  (cytosol)
   Genes: CLOINNGCF_022693575_09580 or CLOINNGCF_022693575_15380 or CLOINNGCF_022693575_16125

39. Glycerol-3-phosphate dehydrogenase (NADP), EC 1.1.1.94
   Glycerol 3-phosphate + Nicotinamide adenine dinucleotide phosphate ⇌ Dihydroxyacetone phosphate + H+ + Nicotinamide adenine dinucleotide phosphate - reduced  (cytosol)
   Genes: CLOINNGCF_022693575_14220 or CLOINNGCF_022693575_18285

40. Tagatose-bisphosphate aldolase, EC 4.1.2.40
   D-Tagatose 1,6-biphosphate ⇌ Dihydroxyacetone phosphate + Glyceraldehyde 3-phosphate  (cytosol)
   Genes: CLOINNGCF_022693575_10120 or CLOINNGCF_022693575_15390 or (CLOINNGCF_022693575_06855 and CLOINNGCF_022693575_10120)

41. Lactaldehyde dehydrogenase, EC 1.2.1.22
   H2O + L-Lactaldehyde + Nicotinamide adenine dinucleotide → 2 H+ + L-Lactate + Nicotinamide adenine dinucleotide - reduced  (cytosol)
   Genes: CLOINNGCF_022693575_05625

42. Glycerol kinase, EC 2.7.1.30
   ATP + Glycerol → ADP + Glycerol 3-phosphate + H+  (cytosol)
   Genes: CLOINNGCF_022693575_17520

43. Glycerol-3-phosphatase, EC 3.1.3.2, 3.1.3.21
   Glycerol 3-phosphate + H2O → Glycerol + Phosphate  (cytosol)
   Genes: CLOINNGCF_022693575_04365 or CLOINNGCF_022693575_16310

44. Phosphopentomutase 2 (deoxyribose), EC 5.4.2.7
   2-Deoxy-D-ribose 1-phosphate ⇌ 2-Deoxy-D-ribose 5-phosphate  (cytosol)
   Genes: CLOINNGCF_022693575_04080

45. D-fructose 1-phosphate phosphatase
   D-Fructose 1-phosphate + H2O → D-Fructose + Phosphate  (cytosol)
   Genes: CLOINNGCF_022693575_04365 or CLOINNGCF_022693575_06340 or CLOINNGCF_022693575_16415 or CLOINNGCF_022693575_17310

46. Beta-fructofuranosidase, EC 3.2.1.26
   H2O + Sucrose 6-phosphate → D-Fructose + D-Glucose 6-phosphate  (cytosol)
   Genes: CLOINNGCF_022693575_15745

47. Fructose-1-phosphate kinase, EC 2.7.1.56
   ATP + D-Fructose 1-phosphate → ADP + D-Fructose 1,6-bisphosphate + H+  (cytosol)
   Genes: CLOINNGCF_022693575_15815 or CLOINNGCF_022693575_19020

48. Aldose-1-epimerase, EC 5.1.3.3
   Beta D-Galactose → D-Galactose  (periplasm)
   Genes: CLOINNGCF_022693575_19125

49. A-galactosidase (melibiose), EC 3.2.1.22
   H2O + Melibiose → D-Galactose + D-Glucose  (cytosol)
   Genes: CLOINNGCF_022693575_15205

50. Galactokinase, EC 2.7.1.6
   ATP + D-Galactose ⇌ ADP + Alpha-D-Galactose 1-phosphate + H+  (cytosol)
   Genes: CLOINNGCF_022693575_19120

51. Galactitol-1-phosphate dehydrogenase, EC 1.1.1.251
   Galactitol 1-phosphate + Nicotinamide adenine dinucleotide ⇌ H+ + Nicotinamide adenine dinucleotide - reduced + D-Tagatose 6-phosphate  (cytosol)
   Genes: CLOINNGCF_022693575_09845 or CLOINNGCF_022693575_10090 or CLOINNGCF_022693575_10900

52. Phosphofructokinase, EC 2.7.1.11, 2.7.1.144, 2.7.1.56
   ATP + D-Tagatose 6-phosphate → ADP + H+ + D-Tagatose 1,6-biphosphate  (cytosol)
   Genes: CLOINNGCF_022693575_04495 or CLOINNGCF_022693575_15815

53. Glycine transaminase, EC 2.6.1.4, 2.6.1.44
   L-Glutamate + Glyoxylate → 2-Oxoglutarate + Glycine  (cytosol)
   Genes: CLOINNGCF_022693575_05780

54. Phosphogluconate phosphatase
   6-Phospho-D-gluconate + H2O → D-Gluconate + Phosphate  (cytosol)
   Genes: CLOINNGCF_022693575_16415

55. 5-keto-D-gluconate 5-reductase
   D-Gluconate + Nicotinamide adenine dinucleotide ⇌ 5-Dehydro-D-gluconate + H+ + Nicotinamide adenine dinucleotide - reduced  (cytosol)
   Genes: CLOINNGCF_022693575_09100

56. Hydroxypyruvate reductase (NADH), EC 1.1.1.26, 1.1.1.29, 1.1.1.81
   H+ + Hydroxypyruvate + Nicotinamide adenine dinucleotide - reduced → (R)-Glycerate + Nicotinamide adenine dinucleotide  (cytosol)
   Genes: CLOINNGCF_022693575_07390 or CLOINNGCF_022693575_07400

57. Ketoinositol reductase
   2-Inosose + H+ + Nicotinamide adenine dinucleotide phosphate - reduced → Myo-Inositol + Nicotinamide adenine dinucleotide phosphate  (cytosol)
   Genes: CLOINNGCF_022693575_09135 or CLOINNGCF_022693575_12020

58. 2-O-alpha-mannosyl-6-phosphate-D-glycerate hydrolase, EC 3.2.1.170
   H2O + 2(alpha-D-Mannosyl-6-phosphate)-D-glycerate → (R)-Glycerate + D-Mannose 6-phosphate  (cytosol)
   Genes: CLOINNGCF_022693575_11310

59. Mannose 6-phosphate phosphatase
   H2O + D-Mannose 6-phosphate → D-Mannose + Phosphate  (cytosol)
   Genes: CLOINNGCF_022693575_04365 or CLOINNGCF_022693575_06340 or CLOINNGCF_022693575_09075 or CLOINNGCF_022693575_16310 or CLOINNGCF_022693575_16415

60. Hexokinase (D-mannose:ATP), EC 2.7.1.1, 2.7.1.7
   ATP + D-Mannose → ADP + H+ + D-Mannose 6-phosphate  (cytosol)
   Genes: CLOINNGCF_022693575_09155

61. Phosphomannomutase, EC 5.4.2.8
   D-Mannose 1-phosphate ⇌ D-Mannose 6-phosphate  (cytosol)
   Genes: CLOINNGCF_022693575_14230

62. 2-Oxobutanoate formate lyase, EC 2.3.1.54
   2-Oxobutanoate + Coenzyme A → Formate + Propanoyl-CoA  (cytosol)
   Genes: CLOINNGCF_022693575_01565 or CLOINNGCF_022693575_04140 or (CLOINNGCF_022693575_02690 and CLOINNGCF_022693575_03420) or (CLOINNGCF_022693575_02690 and CLOINNGCF_022693575_12740) or (CLOINNGCF_022693575_06825 and CLOINNGCF_022693575_06830)

63. Phosphate acetyltransferase, EC 2.3.1.222, 2.3.1.8
   Phosphate + Propanoyl-CoA → Coenzyme A + Propanoyl phosphate  (cytosol)
   Genes: CLOINNGCF_022693575_16620

64. Propionate kinase, EC 2.7.2.15
   ADP + Propanoyl phosphate ⇌ ATP + Propionate (n-C3:0)  (cytosol)
   Genes: CLOINNGCF_022693575_00740

65. Phosphoglycolate phosphatase, EC 3.1.3.18
   2-Phosphoglycolate + H2O → Glycolate + Phosphate  (cytosol)
   Genes: CLOINNGCF_022693575_00035 or CLOINNGCF_022693575_03570 or CLOINNGCF_022693575_09145 or CLOINNGCF_022693575_14095

66. Sucrose hydrolyzing enzyme, EC 2.4.1.10, 2.4.1.4, 2.4.1.9, 3.2.1.10, 3.2.1.20, 3.2.1.26, 3.2.1.48
   H2O + Sucrose → D-Fructose + D-Glucose  (cytosol)
   Genes: CLOINNGCF_022693575_15745

67. Trehalose-6-phosphate hydrolase, EC 3.2.1.122, 3.2.1.93
   H2O + Alpha,alpha'-Trehalose 6-phosphate → D-Glucose 6-phosphate + D-Glucose  (cytosol)
   Genes: CLOINNGCF_022693575_09500

68. Alpha,alpha-trehalase (periplasm), EC 3.2.1.28
   H2O + Trehalose → 2 D-Glucose  (periplasm)

69. UDPglucose 4-epimerase, EC 5.1.3.2
   UDPglucose ⇌ UDPgalactose  (cytosol)
   Genes: CLOINNGCF_022693575_09660 or CLOINNGCF_022693575_12145

70. Uridine hydrolase, EC 3.2.2.3
   H2O + Uridine → D-Ribose + Uracil  (cytosol)
   Genes: CLOINNGCF_022693575_14065

71. Xylose isomerase, EC 5.3.1.5
   D-Xylose ⇌ D-Xylulose  (cytosol)

72. Xylulokinase, EC 2.7.1.17
   ATP + D-Xylulose → ADP + H+ + D-Xylulose 5-phosphate  (cytosol)
   Genes: CLOINNGCF_022693575_09855

73. Amylomaltase (maltotriose), EC 2.4.1.25
   Maltose + Maltotriose → D-Glucose + Maltotetraose  (cytosol)
   Genes: CLOINNGCF_022693575_05970

74. Amylomaltase (maltotetraose), EC 2.4.1.25
   Maltose + Maltotetraose → D-Glucose + Maltopentaose  (cytosol)
   Genes: CLOINNGCF_022693575_05970

75. Amylomaltase (maltopentaose), EC 2.4.1.25
   Maltose + Maltopentaose → D-Glucose + Maltohexaose  (cytosol)
   Genes: CLOINNGCF_022693575_05970

76. Amylomaltase (maltohexaose), EC 2.4.1.25
   Maltose + Maltohexaose → D-Glucose + Maltoheptaose  (cytosol)
   Genes: CLOINNGCF_022693575_05970

77. Maltodextrin phosphorylase (maltoheptaose), EC 2.4.1.1
   Maltoheptaose + Phosphate ⇌ D-Glucose 1-phosphate + Maltohexaose  (cytosol)
   Genes: CLOINNGCF_022693575_05975

78. Maltodextrin phosphorylase (maltopentaose), EC 2.4.1.1
   Maltopentaose + Phosphate ⇌ D-Glucose 1-phosphate + Maltotetraose  (cytosol)
   Genes: CLOINNGCF_022693575_05975

79. Maltodextrin phosphorylase (maltohexaose), EC 2.4.1.1
   Maltohexaose + Phosphate ⇌ D-Glucose 1-phosphate + Maltopentaose  (cytosol)
   Genes: CLOINNGCF_022693575_05975

80. Maltodextrin glucosidase (maltotetraose)
   H2O + Maltotetraose → D-Glucose + Maltotriose  (cytosol)

81. Maltodextrin glucosidase (maltotriose), EC 3.2.1.20
   H2O + Maltotriose → D-Glucose + Maltose  (cytosol)

Genes: CLOINNGCF_022693575_08030, CLOINNGCF_022693575_09100, CLOINNGCF_022693575_05240, CLOINNGCF_022693575_08600, CLOINNGCF_022693575_10025, CLOINNGCF_022693575_13645, CLOINNGCF_022693575_19090, CLOINNGCF_022693575_11180, CLOINNGCF_022693575_14065, CLOINNGCF_022693575_01875, CLOINNGCF_022693575_06375, CLOINNGCF_022693575_15220, CLOINNGCF_022693575_16150, CLOINNGCF_022693575_05625, CLOINNGCF_022693575_16415, CLOINNGCF_022693575_13825, CLOINNGCF_022693575_05970, CLOINNGCF_022693575_09290, CLOINNGCF_022693575_12745, CLOINNGCF_022693575_10930, CLOINNGCF_022693575_07630, CLOINNGCF_022693575_03205, CLOINNGCF_022693575_04280, CLOINNGCF_022693575_04285, CLOINNGCF_022693575_04910, CLOINNGCF_022693575_05500, CLOINNGCF_022693575_06450, CLOINNGCF_022693575_11070, CLOINNGCF_022693575_12515, CLOINNGCF_022693575_13330, CLOINNGCF_022693575_17095, CLOINNGCF_022693575_08810, CLOINNGCF_022693575_01975, CLOINNGCF_022693575_00105, CLOINNGCF_022693575_16135, CLOINNGCF_022693575_01970, CLOINNGCF_022693575_11875, CLOINNGCF_022693575_14235, CLOINNGCF_022693575_16140, CLOINNGCF_022693575_07840, CLOINNGCF_022693575_14385, CLOINNGCF_022693575_18905, CLOINNGCF_022693575_04365, CLOINNGCF_022693575_06340, CLOINNGCF_022693575_17310, CLOINNGCF_022693575_09075, CLOINNGCF_022693575_16310, CLOINNGCF_022693575_09580, CLOINNGCF_022693575_15380, CLOINNGCF_022693575_16125, CLOINNGCF_022693575_15745, CLOINNGCF_022693575_15815, CLOINNGCF_022693575_19020, CLOINNGCF_022693575_14220, CLOINNGCF_022693575_18285, CLOINNGCF_022693575_06355, CLOINNGCF_022693575_09035, CLOINNGCF_022693575_14015, CLOINNGCF_022693575_19120, CLOINNGCF_022693575_19125, CLOINNGCF_022693575_15205, CLOINNGCF_022693575_09845, CLOINNGCF_022693575_10090, CLOINNGCF_022693575_10900, CLOINNGCF_022693575_13170, CLOINNGCF_022693575_17520, CLOINNGCF_022693575_05780, CLOINNGCF_022693575_09155, CLOINNGCF_022693575_15750, CLOINNGCF_022693575_07390, CLOINNGCF_022693575_07400, CLOINNGCF_022693575_09135, CLOINNGCF_022693575_12020, CLOINNGCF_022693575_07320, CLOINNGCF_022693575_07445, CLOINNGCF_022693575_07450, CLOINNGCF_022693575_10750, CLOINNGCF_022693575_10350, CLOINNGCF_022693575_18865, CLOINNGCF_022693575_19010, CLOINNGCF_022693575_11310, CLOINNGCF_022693575_05975, CLOINNGCF_022693575_01565, CLOINNGCF_022693575_04140, CLOINNGCF_022693575_02690, CLOINNGCF_022693575_03420, CLOINNGCF_022693575_12740, CLOINNGCF_022693575_06825, CLOINNGCF_022693575_06830, CLOINNGCF_022693575_04495, CLOINNGCF_022693575_00035, CLOINNGCF_022693575_03570, CLOINNGCF_022693575_09145, CLOINNGCF_022693575_14095, CLOINNGCF_022693575_09990, CLOINNGCF_022693575_12585, CLOINNGCF_022693575_15510, CLOINNGCF_022693575_14230, CLOINNGCF_022693575_00740, CLOINNGCF_022693575_04080, CLOINNGCF_022693575_16620, CLOINNGCF_022693575_14060, CLOINNGCF_022693575_16605, CLOINNGCF_022693575_10920, CLOINNGCF_022693575_03240, CLOINNGCF_022693575_07605, CLOINNGCF_022693575_10060, CLOINNGCF_022693575_10935, CLOINNGCF_022693575_10145, CLOINNGCF_022693575_10120, CLOINNGCF_022693575_15390, CLOINNGCF_022693575_06855, CLOINNGCF_022693575_09500, CLOINNGCF_022693575_09660, CLOINNGCF_022693575_12145, CLOINNGCF_022693575_07600, CLOINNGCF_022693575_09855

Subsystem: Alternate Carbon Metabolism